One subsystem of Path2Models BMID000000142072, a genome-scale metabolic model of Streptococcus gallolyticus (strain ATCC 43143 / F-1867): 4 reactions and 4 genes.
The model assigns no subsystems; reactions are grouped by the KEGG pathway of their KEGG reaction, so a group may be only a fragment of its pathway. Arrows are two-way because the pipeline did not curate directions.

1. dTDP-6-deoxy-L-talose:NADP+ 4-oxidoreductase, EC 1.1.1.133, 1.1.1.134
   H(+) + dTDP-4-dehydro-6-deoxy-L-mannose(2-) + NADPH ⇌ NADP(+) + dTDP-6-deoxy-beta-L-mannose  (intracellular)
   Genes: SGGB_1375

2. dTDP-4-dehydro-6-deoxy-D-glucose 3,5-epimerase, EC 5.1.3.13
   dTDP-4-dehydro-6-deoxy-L-mannose(2-) ⇌ dTDP-4-dehydro-6-deoxy-alpha-D-glucose  (intracellular)
   Genes: SGGB_0815

3. dTDPglucose 4,6-hydro-lyase, EC 4.2.1.46
   H2O + dTDP-4-dehydro-6-deoxy-alpha-D-glucose ⇌ dTDP-alpha-D-glucose  (intracellular)
   Genes: SGGB_0817

4. dTTP:alpha-D-glucose-1-phosphate thymidylyltransferase, EC 2.7.7.24, 2.7.7.33
   H(+) + diphosphate(3-) + dTDP-alpha-D-glucose ⇌ H(+) + dTTP(3-) + alpha-D-glucose 1-phosphate(2-)  (intracellular)
   Genes: SGGB_0814

Genes: SGGB_1375, SGGB_0815, SGGB_0817, SGGB_0814

Subsystem: Polyketide sugar unit biosynthesis